Path2Models BMID000000141953: Alanine, aspartate and glutamate metabolism
Organism: Campylobacter jejuni subsp. jejuni serotype O:6 (strain 81116 / NCTC 11828)
23 reactions and 19 genes.
The model assigns no subsystems; reactions are grouped by the KEGG pathway of their KEGG reaction, so a group may be only a fragment of its pathway. Arrows are two-way because the pipeline did not curate directions.

1. 5-phosphoribosylamine:diphosphate phospho-alpha-D-ribosyltransferase (glutamate-amidating), EC 2.4.2.14
   H2O + L-glutamine zwitterion + 5-phosphoribosyl diphosphate <-> diphosphate(3-) + 5-phosphonato-D-ribosylaminium(1-) + L-glutamate  (intracellular)
   Genes: C8J_0185

2. hydrogen-carbonate:L-glutamine amido-ligase (ADP-forming, carbamate-phosphorylating), EC 6.3.5.5
   H2O + 2 ATP + L-glutamine zwitterion + bicarbonate <-> 2 H(+) + carbamoyl phosphate(2-) + 2 ADP + L-glutamate + phosphate  (intracellular)
   Genes: C8J_0255 or C8J_1399

3. carbamoyl-phosphate:L-aspartate carbamoyltransferase, EC 2.1.3.2
   H(+) + N-carbamoyl-L-aspartate(2-) + phosphate <-> carbamoyl phosphate(2-) + L-aspartate(1-)  (intracellular)
   Genes: C8J_1039

4. IMP:L-aspartate ligase (GDP-forming), EC 6.3.4.4
   H(+) + IMP(2-) + L-aspartate(1-) + GTP <-> 2 H(+) + GDP(2-) + N(6)-(1,2-dicarboxylatoethyl)-AMP(4-) + phosphate  (intracellular)
   Genes: C8J_1403

5. N6-(1,2-dicarboxyethyl)AMP AMP-lyase (fumarate-forming), EC 4.3.2.2
   AMP + fumarate(2-) <-> N(6)-(1,2-dicarboxylatoethyl)-AMP(4-)  (intracellular)
   Genes: C8J_0022 or C8J_1309

6. L-Asparagine amidohydrolase, EC 3.5.1.1, 3.5.1.38, 3.5.5.4
   NH4(+) + L-aspartate(1-) <-> L-asparagine zwitterion + H2O  (intracellular)
   Genes: C8J_0028

7. L-aspartate:ammonia ligase (AMP-forming), EC 6.3.1.1, 6.3.5.4
   H(+) + diphosphate(3-) + AMP + L-asparagine zwitterion <-> NH4(+) + ATP + L-aspartate(1-)  (intracellular)
   Genes: C8J_0028

8. aspartate racemase, EC 5.1.1.13
   D-aspartate(1-) <-> L-aspartate(1-)  (intracellular)
   Genes: C8J_0077

9. L-Aspartate:2-oxoglutarate aminotransferase, EC 2.6.1.1
   oxaloacetate + L-glutamate <-> 2-oxoglutarate + L-aspartate(1-)  (intracellular)
   Genes: C8J_0713

10. L-Glutamate:NADP+ oxidoreductase (transaminating), EC 1.4.1.13
   H(+) + 2-oxoglutarate + L-glutamine zwitterion + NADPH <-> NADP(+) + 2 L-glutamate  (intracellular)
   Genes: C8J_0007 or C8J_0008 or C8J_0713

11. L-glutamate:NAD+ oxidoreductase (transaminating), EC 1.4.1.14
   H(+) + NADH(2-) + 2-oxoglutarate + L-glutamine zwitterion <-> NAD(+) + 2 L-glutamate  (intracellular)
   Genes: C8J_0007 or C8J_0008 or C8J_0713

12. L-Glutamate:ammonia ligase (ADP-forming), EC 6.3.1.2
   H(+) + L-glutamine zwitterion + ADP + phosphate <-> NH4(+) + ATP + L-glutamate  (intracellular)
   Genes: C8J_0666

13. (S)-1-pyrroline-5-carboxylate:NAD+ oxidoreductase, EC 1.5.1.-, 1.5.1.12
   2 H2O + (S)-1-pyrroline-5-carboxylate + NAD(+) <-> H(+) + NADH(2-) + L-glutamate  (intracellular)
   Genes: C8J_1406

14. (S)-1-pyrroline-5-carboxylate:NADP+ oxidoreductase, EC 1.5.1.12
   2 H2O + (S)-1-pyrroline-5-carboxylate + NADP(+) <-> H(+) + NADPH + L-glutamate  (intracellular)
   Genes: C8J_1406

15. L-glutamine:D-fructose-6-phosphate isomerase (deaminating), EC 2.6.1.16
   L-glutamine zwitterion + beta-D-fructofuranose 6-phosphate(2-) <-> 2-ammonio-2-deoxy-D-glucopyranose 6-phosphate(1-) + L-glutamate  (intracellular)
   Genes: C8J_1283 or C8J_0991

16. L-Glutamine amidohydrolase, EC 1.4.1.13, 1.4.7.1, 3.5.1.2, 3.5.1.38, 4.3.3.6, 6.3.5.4, 6.3.5.5
   H2O + L-glutamine zwitterion <-> NH4(+) + L-glutamate  (intracellular)
   Genes: C8J_0666

17. L-aspartate:L-glutamine amido-ligase (AMP-forming), EC 6.3.5.4
   H2O + ATP + L-glutamine zwitterion + L-aspartate(1-) <-> H(+) + diphosphate(3-) + AMP + L-asparagine zwitterion + L-glutamate  (intracellular)
   Genes: C8J_0028 or C8J_0007 or C8J_0008

18. L-glutamate:NAD+ oxidoreductase (deaminating), EC 1.4.1.2, 1.4.1.3, 1.4.1.4
   H2O + NAD(+) + L-glutamate <-> H(+) + NADH(2-) + NH4(+) + 2-oxoglutarate  (intracellular)
   Genes: C8J_0007 or C8J_0008 or C8J_0713

19. L-Glutamate:NADP+ oxidoreductase (deaminating), EC 1.4.1.13, 1.4.1.2, 1.4.1.3, 1.4.1.4
   H2O + NADP(+) + L-glutamate <-> H(+) + NH4(+) + 2-oxoglutarate + NADPH  (intracellular)
   Genes: C8J_0007 or C8J_0008 or C8J_0713

20. L-Alanine:2-oxoglutarate aminotransferase, EC 2.6.1.2
   pyruvate + L-glutamate <-> 2-oxoglutarate + L-alanine zwitterion  (intracellular)
   Genes: C8J_0713

21. L-Aspartate ammonia-lyase, EC 3.5.1.38, 4.3.1.1
   NH4(+) + fumarate(2-) <-> L-aspartate(1-)  (intracellular)
   Genes: C8J_0079

22. L-Citrulline:L-aspartate ligase (AMP-forming), EC 6.3.4.5
   H(+) + diphosphate(3-) + AMP + (N(omega)-L-arginino)succinate(1-) <-> L-citrulline zwitterion + ATP + L-aspartate(1-)  (intracellular)
   Genes: C8J_0621

23. 2-(Nomega-L-arginino)succinate arginine-lyase (fumarate-forming), EC 4.3.2.1
   L-argininium(1+) + fumarate(2-) <-> (N(omega)-L-arginino)succinate(1-)  (intracellular)
   Genes: C8J_0868